Cardiolipin Biosynthesis CL(i-12:0/a-15:0/i-19:0/a-15:0)[rac] (SMP0363062)

Organism: Homo sapiens
Category: Metabolite Pathway / Metabolic

Reactions among these elements
1. Dihydroxyacetone phosphate + NADH => Glycerol 3-phosphate + NAD; catalyst: Glycerol-3-phosphate dehydrogenase [NAD(+)], cytoplasmic (GPD1)
2. Isododecanoyl-CoA + Glycerol 3-phosphate => Coenzyme A + LysoPA(i-12:0/0:0); catalyst: Glycerol-3-phosphate acyltransferase (GPAM)
3. LysoPA(i-12:0/0:0) + Anteisopentadecanoyl-CoA => PA(i-12:0/a-15:0) + Coenzyme A; catalyst: 1-Acyl-sn-glycerol-3-phosphate acyltransferase epsilon (AGPAT5)
4. Cytidine triphosphate + PA(i-12:0/a-15:0) => Pyrophosphate + CDP-DG(i-12:0/a-15:0); catalyst: Phosphatidate cytidylyltransferase 2 (CDS2)
5. CDP-DG(i-12:0/a-15:0) + Glycerol 3-phosphate => PGP(i-12:0/a-15:0) + Cytidine monophosphate; catalyst: CDP-diacylglycerol--glycerol-3-phosphate 3-phosphatidyltransferase, mitochondrial (PGS1)

Proteins
Glycerol-3-phosphate dehydrogenase [NAD(+)], cytoplasmic (GPD1, P21695); 1-Acyl-sn-glycerol-3-phosphate acyltransferase epsilon (AGPAT5, Q9NUQ2); Phosphatidate cytidylyltransferase 2 (CDS2, O95674); CDP-diacylglycerol--glycerol-3-phosphate 3-phosphatidyltransferase, mitochondrial (PGS1, Q32NB8); Phosphatidylglycerophosphatase and protein-tyrosine phosphatase 1 (PTPMT1, Q8WUK0); Cardiolipin synthase (CRLS1, Q9UJA2); Glycerol-3-phosphate acyltransferase

Genes in the diagram
GPAM

Metabolites
Anteisopentadecanoyl-CoA; CDP-DG(i-12:0/a-15:0); CDP-DG(i-19:0/a-15:0); Coenzyme A; Cytidine monophosphate; Cytidine triphosphate; Dihydroxyacetone phosphate; Glycerol 3-phosphate; Hydrogen Ion; Isododecanoyl-CoA; LysoPA(i-12:0/0:0); NAD; NADH; PA(i-12:0/a-15:0); PG(16:0/16:0); PGP(i-12:0/a-15:0); Phosphate; Pyrophosphate; Water

Summary
Cardiolipin (CL) is an important component of the inner mitochondrial membrane where it constitutes about 20% of the total lipid composition. It is essential for the optimal function of numerous enzymes that are involved in mitochondrial energy metabolism (Wikipedia). Cardiolipin biosynthesis occurs mainly in the mitochondria, but there also exists an alternative synthesis route for CDP-diacylglycerol that takes place in the endoplasmic reticulum. This second route may supplement this pathway. All membrane-localized enzymes are coloured dark green in the image. First, dihydroxyacetone phosphate (or glycerone phosphate) from glycolysis is used by the cytosolic enzyme glycerol-3-phosphate dehydrogenase [NAD(+)] to synthesize sn-glycerol 3-phosphate. Second, the mitochondrial outer membrane enzyme glycerol-3-phosphate acyltransferase esterifies an acyl-group to the sn-1 position of sn-glycerol 3-phosphate to form 1-acyl-sn-glycerol 3-phosphate (lysophosphatidic acid or LPA). Third, the enzyme 1-acyl-sn-glycerol-3-phosphate acyltransferase converts LPA into phosphatidic acid (PA or 1,2-diacyl-sn-glycerol 3-phosphate) by esterifying an acyl-group to the sn-2 position of the glycerol backbone. PA is then transferred to the inner mitochondrial membrane to continue cardiolipin synthesis. Fourth, magnesium-dependent phosphatidate cytidylyltransferase catalyzes the conversion of PA into CDP-diacylglycerol. Fifth, CDP-diacylglycerol--glycerol-3-phosphate 3-phosphatidyltransferase synthesizes phosphatidylglycerophosphate (PGP). Sixth, phosphatidylglycerophosphatase and protein-tyrosine phosphatase dephosphorylates PGP to form phosphatidylglycerol (PG). Last, cardiolipin synthase catalyzes the synthesis of cardiolipin by transferring a phosphatidyl group from a second CDP-diacylglycerol to PG. It requires a divalent metal cation cofactor.

References
PMID 16678169, PMID 21173190, PMID 22409430, PMID 18238778, PMID 16460752, PMID 24549054, PMID 7772607, PMID 14702039, PMID 17974005